FuH2_transposed_filled_constrained (YahyaFarooqi/AntiGEM): Exchange and demand reactions
Organism: Bacillus subtilis subsp. subtilis str. 168
16 reactions.

Boundary reactions, extracellular space, leaves the system: Acetate; CO2; H2O.

Boundary reactions, extracellular space, enters the system: Iron (Fe3+); D-Glucose; L-Glutamate; Calcium; Citrate; Sulfate; L-Tryptophan; H+; Potassium; Magnesium; O2; Phosphate.

Boundary reactions, extracellular space, both ways: Ammonium.